One subsystem of Path2Models BMID000000140847, a genome-scale metabolic model of Chlamydophila felis (strain Fe/C-56): 2 reactions and 5 genes.
The model assigns no subsystems; reactions are grouped by the KEGG pathway of their KEGG reaction, so a group may be only a fragment of its pathway. Arrows are two-way because the pipeline did not curate directions.

reaction | equation | compartment | EC | gene rule | PMID
acyl-CoA:1-acyl-sn-glycerol-3-phosphate 2-O-acyltransferase | a 1,2-diacylglycerol-3-phosphate + CoA <-> 1-acyl-sn-glycerol 3-phosphate + acyl-CoA | intracellular | 2.3.1.51 | CF0168 or CF0834 | -
acyl-CoA:sn-glycerol-3-phosphate 1-O-acyltransferase | CoA + 1-acyl-sn-glycerol 3-phosphate <-> acyl-CoA + sn-glycerol 3-phosphate(2-) | intracellular | 2.3.1.15 | CF0204 or CF0208 or MetaCyc_GJCG_217_MONOMER | -

Genes: CF0168, CF0834, CF0204, CF0208, MetaCyc_GJCG_217_MONOMER

Subsystem: Glycerolipid metabolism